Valine, leucine and isoleucine biosynthesis in [Clostridium] saccharolyticum WM1
Subsystem of KBase model GCF_000144625.1, a genome-scale metabolic model of [Clostridium] saccharolyticum WM1. It holds 8 reactions and 7 genes.
The model file names no subsystems; reactions are grouped by the subsystem or pathway that their identifiers have in BiGG, VMH, KEGG or MetaCyc, so a group may be only a fragment of its pathway.

1. acetyl-CoA:3-methyl-2-oxobutanoate C-acetyltransferase (thioester-hydrolysing, carboxymethyl-forming), EC 2.3.3.13, 4.1.3.12
   H2O + Acetyl-CoA + 3-Methyl-2-oxobutanoate → CoA + H+ + 2-Isopropylmalate  (cytosol)
   Genes: CLOSA_RS19310
   KEGG R01213

2. 2-Isopropylmalate hydro-lyase, EC 4.2.1.33
   2-Isopropylmalate ⇌ H2O + 2-Isopropylmaleate  (cytosol)
   Genes: CLOSA_RS11125 or CLOSA_RS11130 or (CLOSA_RS11130 and CLOSA_RS11125)
   KEGG R03968

3. 3-Isopropylmalate hydro-lyase, EC 4.2.1.33
   3-Isopropylmalate ⇌ H2O + 2-Isopropylmaleate  (cytosol)
   Genes: CLOSA_RS11125 or CLOSA_RS11130 or (CLOSA_RS11130 and CLOSA_RS11125)
   KEGG R04001

4. (S)-2-Aceto-2-hydroxybutanoate:NADP+ oxidoreductase (isomerizing), EC 1.1.1.86, 5.4.99.3
   2-Aceto-2-hydroxybutanoate ⇌ (R)-3-Hydroxy-3-methyl-2-oxopentanoate  (cytosol)
   Genes: CLOSA_RS11140
   KEGG R05069

5. (R)-2,3-Dihydroxy-3-methylpentanoate:NADP+ oxidoreductase (isomerizing), EC 1.1.1.86
   NADP + 2,3-Dihydroxy-3-methylvalerate ⇌ NADPH + H+ + (R)-3-Hydroxy-3-methyl-2-oxopentanoate  (cytosol)
   Genes: CLOSA_RS11140
   KEGG R05068

6. 3-Isopropylmalate:NAD+ oxidoreductase, EC 1.1.1.85
   NAD + 3-Isopropylmalate ⇌ NADH + H+ + 2-isopropyl-3-oxosuccinate  (cytosol)
   Genes: CLOSA_RS18410
   KEGG R04426

7. (R)-2,3-Dihydroxy-3-methylpentanoate hydro-lyase, EC 4.2.1.9
   2,3-Dihydroxy-3-methylvalerate → H2O + 3MOP  (cytosol)
   Genes: CLOSA_RS18405 and CLOSA_RS16680
   KEGG R05070

8. (R)-2,3-Dihydroxy-3-methylbutanoate:NADP+ oxidoreductase (isomerizing), EC 1.1.1.86
   NADP + 2,3-Dihydroxy-isovalerate ⇌ NADPH + H+ + 2-Oxo-3-hydroxyisovalerate  (cytosol)
   Genes: CLOSA_RS11140
   KEGG R04440

Genes: CLOSA_RS19310, CLOSA_RS11140, CLOSA_RS11125, CLOSA_RS11130, CLOSA_RS18410, CLOSA_RS18405, CLOSA_RS16680